One subsystem of Path2Models BMID000000141047, a genome-scale metabolic model of Bifidobacterium bifidum (strain PRL2010): 4 reactions and 9 genes.
The model assigns no subsystems; reactions are grouped by the KEGG pathway of their KEGG reaction, so a group may be only a fragment of its pathway. Arrows are two-way because the pipeline did not curate directions.

- CoA + acetyl phosphate(2-) <=> acetyl-CoA(4-) + phosphate in the intracellular. acetyl-CoA:phosphate acetyltransferase (EC 2.3.1.8), encoded by BBPR_0759 or MetaCyc_GHBC_731_MONOMER. KEGG R00230.
- acetyl phosphate(2-) + ADP <=> acetate + ATP in the intracellular. ATP:acetate phosphotransferase (EC 2.7.2.1, 2.7.2.15), encoded by BBPR_0758 or MetaCyc_GHBC_730_MONOMER. KEGG R00315.
- H2O + NAD(+) + L-glutamate <=> H(+) + NADH(2-) + NH4(+) + 2-oxoglutarate in the intracellular. L-glutamate:NAD+ oxidoreductase (deaminating) (EC 1.4.1.2, 1.4.1.3, 1.4.1.4), encoded by BBPR_0021 or BBPR_0291 or BBPR_0842 or BBPR_0844. KEGG R00243.
- H2O + L-alanine zwitterion + NAD(+) <=> H(+) + NADH(2-) + NH4(+) + pyruvate in the intracellular. L-Alanine:NAD+ oxidoreductase (deaminating) (EC 1.4.1.1), encoded by BBPR_0840. KEGG R00396.

Genes: BBPR_0759, MetaCyc_GHBC_731_MONOMER, BBPR_0758, MetaCyc_GHBC_730_MONOMER, BBPR_0021, BBPR_0291, BBPR_0842, BBPR_0844, BBPR_0840

Subsystem: Taurine and hypotaurine metabolism